One subsystem of AGORA 1.03 Staphylococcus capitis CR0101, a genome-scale metabolic model of Staphylococcus capitis CR0101: 9 reactions and 9 genes.

reaction | equation | compartment | EC | gene rule | PMID
glutamate-1-semialdehyde aminotransferase | L-Glutamate 1-semialdehyde <=> 5-Amino-4-oxopentanoate | cytosol | 5.4.3.8 | g.209242.CDS.357 or g.209242.CDS.271 | -
Porphobilinogen Synthase | 2 5-Amino-4-oxopentanoate => 2 H2O + H+ + Porphobilinogen | cytosol | 4.2.1.24 | g.209242.CDS.155 | -
Hydroxymethylbilane Synthase | H2O + 4 Porphobilinogen => Hydroxymethylbilane + 4 Ammonium | cytosol | 2.5.1.61, 4.3.1.8 | g.209242.CDS.333 | -
Uroporphyrinogen-Iii Synthase | Hydroxymethylbilane => H2O + Uroporphyrinogen III | cytosol | 4.2.1.75 | g.209242.CDS.524 | -
Uroporphyrinogen Decarboxylase (Uroporphyrinogen Iii) | 4 H+ + Uroporphyrinogen III => 4 CO2 + Coproporphyrinogen III | cytosol | 4.1.1.37 | g.209242.CDS.396 | -
protoporphyrin hydrolase | 3 O2 + 2 Protoporphyrinogen IX => 6 H2O + 2 Protoporphyrin | cytosol | - | g.209242.CDS.571 | -
Ferrochelatase, Cytosol | Fe2+ + Protoporphyrin => 2 H+ + Protoheme | cytosol | - | g.209242.CDS.288 | -
Heme O synthase | Farnesyl diphosphate + H2O + Protoheme => Heme O + Diphosphate | cytosol | 2.5.1.- | g.209242.CDS.174 | -
uroporphyrinogen decarboxylase (uroporphyrinogen I) | UroporphyrinogenI + 4 H+ => 4 CO2 + Coproporphyrinogen I | cytosol | - | g.209242.CDS.396 | -

Subsystem: Heme synthesis